myb71 (jotech/gapseq): erythro-tetrahydrobiopterin biosynthesis I
Organism: an organism or community that the file does not name
6 reactions and 2 genes.

- H2O + GTP → 2 H+ + Formate + 7,8-Dihydroneopterin 3'-triphosphate in the cytosol. GTP 7,8-8,9-dihydrolase (EC 3.5.4.16), encoded by MYb71_1_1344. KEGG R00424; MetaNetX MNXR100453.
- H2O + Formamidopyrimidine nucleoside triphosphate ⇌ H+ + Formate + 2,5-Diaminopyrimidine nucleoside triphosphate in the cytosol. formamidopyrimidine nucleoside triphosphate amidohydrolase (EC 3.5.4.16), encoded by MYb71_1_1344. MetaNetX MNXR105382.
- 2,5-Diaminopyrimidine nucleoside triphosphate ⇌ 2,5-Diamino-6-(5'-triphosphoryl-3',4'-trihydroxy-2'-oxopentyl)- amino-4-oxopyrimidine in the cytosol. 2,5-Diaminopyrimidine nucleoside triphosphate mutase (EC 3.5.4.16), encoded by MYb71_1_1344. KEGG R05048; MetaNetX MNXR105383.
- 2,5-Diamino-6-(5'-triphosphoryl-3',4'-trihydroxy-2'-oxopentyl)- amino-4-oxopyrimidine → H2O + 7,8-Dihydroneopterin 3'-triphosphate in the cytosol. 2-Amino-4-hydroxy-6-(erythro-1,2,3-trihydroxypropyl) dihydropteridine triphosphate hydrolase (EC 3.5.4.16), encoded by MYb71_1_1344. KEGG R04639; MetaNetX MNXR105370.
- 7,8-Dihydroneopterin 3'-triphosphate ⇌ Triphosphate + 6-Pyruvoyltetrahydropterin in the cytosol. 2-amino-4-hydroxy-6-(erythro-1,2,3-trihydroxypropyl) dihydropteridine triphosphate lyase (EC 4.2.3.12), encoded by MYb71_1_2420. MetaNetX MNXR103331.
- H2O + GTP → H+ + Formamidopyrimidine nucleoside triphosphate in the cytosol. GTP 8,9-hydrolase (EC 3.5.4.16), encoded by MYb71_1_1344. MetaNetX MNXR105308.